Path2Models BMID000000141149: Citrate cycle (TCA cycle)
Organism: Streptococcus pyogenes serotype M3 (strain ATCC BAA-595 / MGAS315)
19 reactions and 15 genes.
The model assigns no subsystems; reactions are grouped by the KEGG pathway of their KEGG reaction, so a group may be only a fragment of its pathway. Arrows are two-way because the pipeline did not curate directions.

1. oxalosuccinate carboxy-lyase (2-oxoglutarate-forming) (MNXR5404_i), EC 1.1.1.41, 1.1.1.42, 4.1.1.-
   H(+) + oxalatosuccinate(3-) <-> CO(2) + 2-oxoglutarate  (intracellular)

2. 2-oxoglutarate:ferredoxin oxidoreductase (decarboxylating) (MNXR3972_i), EC 1.2.7.3
   2 H(+) + CO(2) + 2 reduced ferredoxin + succinyl-CoA(5-) <-> CoA + 2 oxidized ferredoxin + 2-oxoglutarate  (intracellular)
   Genes: SpyM3_0664

3. R00621 (MNXR59171_i), EC 1.2.4.2
   2 H(+) + 2-oxoglutarate + Thiamine diphosphate <-> CO(2) + 3-Carboxy-1-hydroxypropyl-ThPP  (intracellular)
   Genes: SpyM3_0664

4. R03316 (MNXR59473_i), EC 1.2.4.2
   [Dihydrolipoyllysine-residue succinyltransferase] S-succinyldihydrolipoyllysine + Thiamine diphosphate <-> 3-Carboxy-1-hydroxypropyl-ThPP + Enzyme N6-(lipoyl)lysine  (intracellular)
   Genes: SpyM3_0664

5. R03270 (MNXR59470_i), EC 1.2.4.1
   H(+) + [Dihydrolipoyllysine-residue acetyltransferase] S-acetyldihydrolipoyllysine + Thiamine diphosphate <-> 2-Hydroxyethyl-ThPP + Enzyme N6-(lipoyl)lysine  (intracellular)
   Genes: SpyM3_0661 or SpyM3_0662 or SpyM3_0663 or SpyM3_0664

6. pyruvate:thiamin diphosphate acetaldehydetransferase (decarboxylating) (MNXR59103_i), EC 1.2.4.1, 2.2.1.6, 4.1.1.1
   H(+) + H(+) + pyruvate + Thiamine diphosphate <-> CO(2) + 2-Hydroxyethyl-ThPP  (intracellular)
   Genes: SpyM3_0661 or SpyM3_0662 or SpyM3_0663 or SpyM3_0664

7. pyruvate:ferredoxin 2-oxidoreductase (CoA-acetylating) (MNXR56605_i), EC 1.2.7.-, 1.2.7.1
   H(+) + CO(2) + reduced ferredoxin + acetyl-CoA(4-) <-> CoA + oxidized ferredoxin + pyruvate  (intracellular)
   Genes: SpyM3_0661 or SpyM3_0662 or SpyM3_0663 or SpyM3_0664 or SpyM3_1596 or SpyM3_1749

8. Pyruvate:carbon-dioxide ligase (ADP-forming) (MNXR4112_i), EC 6.4.1.1
   pyruvate + ATP + bicarbonate <-> H(+) + oxaloacetate + ADP + phosphate  (intracellular)
   Genes: SpyM3_0822 or SpyM3_0836 or MetaCyc_GJDL_1594_MONOMER

9. ATP:oxaloacetate carboxy-lyase (transphosphorylating;phosphoenolpyruvate-forming) (MNXR4383_i), EC 4.1.1.49
   CO(2) + ADP + phosphoenolpyruvate <-> ATP + oxaloacetate  (intracellular)
   Genes: SpyM3_0430

10. GTP:oxaloacetate carboxy-lyase (adding GTP;phosphoenolpyruvate-forming) (MNXR55831_i), EC 4.1.1.32
   H(+) + oxaloacetate + GTP <-> CO(2) + GDP(2-) + phosphoenolpyruvate  (intracellular)
   Genes: SpyM3_0430

11. ITP:oxaloacetate carboxy-lyase (adding ITP; phosphoenolpyruvate-forming) (MNXR57656_i), EC 4.1.1.32, 4.1.1.49
   H(+) + CO(2) + phosphoenolpyruvate + IDP <-> ITP(3-) + oxaloacetate  (intracellular)
   Genes: SpyM3_0430

12. acetyl-CoA:oxaloacetate C-acetyltransferase (thioester-hydrolysing) (MNXR1298_i), EC 2.3.3.1, 2.3.3.3, 4.1.3.7
   H2O + acetyl-CoA(4-) + oxaloacetate <-> H(+) + CoA + citrate  (intracellular)
   Genes: SpyM3_0832 or SpyM3_0833 or SpyM3_0834

13. acetyl-CoA:oxaloacetate C-acetyltransferase [(pro-S)-carboxymethyl-forming, ADP-phosphorylating] (MNXR389_i), EC 2.3.3.8, 4.1.3.6
   CoA + citrate + ATP <-> acetyl-CoA(4-) + oxaloacetate + ADP + phosphate  (intracellular)
   Genes: SpyM3_0832 or SpyM3_0833 or SpyM3_0834

14. acetyl-CoA:enzyme N6-(dihydrolipoyl)lysine S-acetyltransferase (MNXR15075_i), EC 2.3.1.12
   dihydrolipoylprotein + acetyl-CoA(4-) <-> CoA + [Dihydrolipoyllysine-residue acetyltransferase] S-acetyldihydrolipoyllysine  (intracellular)
   Genes: SpyM3_0663 or SpyM3_0661 or SpyM3_0662 or SpyM3_0664

15. (S)-malate:NAD+ oxidoreductase (MNXR3464_i), EC 1.1.1.299, 1.1.1.37, 1.1.1.38
   H(+) + NADH(2-) + oxaloacetate <-> NAD(+) + (S)-malate  (intracellular)
   Genes: MetaCyc_GJDL_870_MONOMER

16. (S)-malate hydro-lyase (fumarate-forming) (MNXR2338_i), EC 4.2.1.2
   H2O + fumarate(2-) <-> (S)-malate  (intracellular)
   Genes: MetaCyc_GJDL_64_MONOMER

17. enzyme N6-(dihydrolipoyl)lysine:NAD+ oxidoreductase (MNXR60456_i), EC 1.8.1.4
   H(+) + NADH(2-) + Enzyme N6-(lipoyl)lysine <-> dihydrolipoylprotein + NAD(+)  (intracellular)
   Genes: SpyM3_0664 or SpyM3_0661 or SpyM3_0662 or SpyM3_0663

18. succinyl-CoA:enzyme N6-(dihydrolipoyl)lysine S-succinyltransferase (MNXR15076_i), EC 2.3.1.61
   dihydrolipoylprotein + succinyl-CoA(5-) <-> CoA + [Dihydrolipoyllysine-residue succinyltransferase] S-succinyldihydrolipoyllysine  (intracellular)
   Genes: SpyM3_0664

19. citrate hydro-lyase (cis-aconitate-forming) (MNXR443_i), EC 4.2.1.3, 4.2.1.4
   H2O + cis-aconitate(3-) <-> citrate  (intracellular)

Genes: SpyM3_0661, SpyM3_0662, SpyM3_0663, SpyM3_0664, SpyM3_1596, SpyM3_1749, SpyM3_0430, SpyM3_0822, SpyM3_0836, MetaCyc_GJDL_1594_MONOMER, SpyM3_0832, SpyM3_0833, SpyM3_0834, MetaCyc_GJDL_870_MONOMER, MetaCyc_GJDL_64_MONOMER